One subsystem of AGORA2 Acinetobacter baumannii AB900, a genome-scale metabolic model of Acinetobacter baumannii AB900, version 2.01: 13 reactions and 13 genes.

1. 5aizc decarboxylase, EC 4.1.1.21
   5-amino-1-(5-phospho-D-ribosyl)imidazole-4-carboxylate + proton => 5-amino-1-(5-phospho-D-ribosyl)imidazole + Carbon dioxide  (cytosol)
   Genes: (ABBFB_RS16295 and ABBFB_RS16300) or ABBFB_RS16300 or ABBFB_RS16295

2. Adenosine Deaminase, EC 3.5.4.4
   Adenosine + Water + proton => Inosine + Ammonium  (cytosol)
   Genes: ABBFB_RS03450 or ABBFB_RS14090

3. Purine-Nucleoside Phosphorylase (Inosine), EC 2.4.2.1, 2.4.2.15
   Inosine + hydrogenphosphate <=> Hypoxanthine + alpha-D-Ribose 1-phosphate  (cytosol)
   Genes: ABBFB_RS10610

4. Purine-Nucleoside Phosphorylase (Deoxyinosine), EC 2.4.2.1, 2.4.2.4
   Deoxyinosine + hydrogenphosphate <=> 2-Deoxy-D-ribose 1-phosphate + Hypoxanthine  (cytosol)
   Genes: ABBFB_RS10610

5. Purine-Nucleoside Phosphorylase (Deoxyadenosine), EC 2.4.2.1
   2-deoxyadenosine + hydrogenphosphate <=> 2-Deoxy-D-ribose 1-phosphate + Adenine  (cytosol)
   Genes: ABBFB_RS10610

6. Purine-Nucleoside Phosphorylase (Deoxyguanosine), EC 2.4.2.1, 2.4.2.4
   Deoxyguanosine + hydrogenphosphate <=> 2-Deoxy-D-ribose 1-phosphate + Guanine  (cytosol)
   Genes: ABBFB_RS10610

7. Guanine Deaminase, EC 3.5.4.3
   Guanine + Water + proton => Ammonium + Xanthine  (cytosol)
   Genes: ABBFB_RS16250

8. xanthine phosphoribosyltransferase, EC 2.4.2.22, 2.4.2.8
   5-Phospho-alpha-D-ribose 1-diphosphate + Xanthine => Diphosphate + Xanthosine 5-phosphate  (cytosol)
   Genes: ABBFB_RS16240 or ABBFB_RS17735

9. Xanthine:NAD+ Oxidoreductase, EC 1.17.1.4
   Water + Nicotinamide adenine dinucleotide + Xanthine => proton + Nicotinamide adenine dinucleotide - reduced + Urate  (cytosol)
   Genes: ABBFB_RS09160 and ABBFB_RS09155 and ABBFB_RS09160

10. Purine-Nucleoside Phosphorylase (Guanosine), EC 2.4.2.1, 2.4.2.15
   Guanosine + hydrogenphosphate <=> Guanine + alpha-D-Ribose 1-phosphate  (cytosol)
   Genes: ABBFB_RS10610

11. Allantoate amidinohydrolase, EC 3.5.3.4
   allantoate + Water <=> (-)-Ureidoglycolate + Urea  (cytosol)
   Genes: ABBFB_RS15660

12. (S)(+)-Allantoin racemase
   Allantoin <=> (R)-Allantoin  (cytosol)
   Genes: ABBFB_RS14305

13. 5-Nucleotidase (IMP), EC 3.1.3.5, 3.1.3.99
   Water + IMP => Inosine + hydrogenphosphate  (cytosol)
   Genes: ABBFB_RS09670

Genes: ABBFB_RS16295, ABBFB_RS16300, ABBFB_RS03450, ABBFB_RS14090, ABBFB_RS15660, ABBFB_RS14305, ABBFB_RS16250, ABBFB_RS09670, ABBFB_RS10610, ABBFB_RS16240, ABBFB_RS17735, ABBFB_RS09160, ABBFB_RS09155

Subsystem: Purine catabolism